# Phosphonate and phosphinate metabolism - Paenibacillus sp. lzh-N1
KEGG pathway plzh00440
Organism: Paenibacillus sp. lzh-N1 (Prokaryotes > Bacteria > Bacilli > Paenibacillus)
Genes are placed on KEGG's reference pathway by orthology. The organism may not use every step.
Only part of this genome's gene assignments is listed here.
Class: Metabolism > Metabolism of other amino acids

[Reactions]
- alpha-D-Ribose 1,2-cyclic phosphate 5-phosphate => D-Ribose 1,5-bisphosphate. alpha-D-Ribose 1,2-cyclic phosphate 5-phosphate + H2O <=> D-Ribose 1,5-bisphosphate (R10205, EC 3.1.4.55). Catalysed by phosphoribosyl 1,2-cyclic phosphate phosphodiesterase: C0638_01075.
